Inorganic Ion Transport and Metabolism in Janthinobacterium agaricidamnosum NBRC 102515 = DSM 9628
Subsystem of KBase model GCF_000723165.1, a genome-scale metabolic model of Janthinobacterium agaricidamnosum NBRC 102515 = DSM 9628. It holds 13 reactions and 19 genes.
The model file names no subsystems; reactions are grouped by the subsystem or pathway that their identifiers have in BiGG, VMH, KEGG or MetaCyc, so a group may be only a fragment of its pathway.

reaction | equation | compartment | EC | gene rule | PMID
rxn05625_c0: nitrite transport in via proton symport, reversible | H+ [extracellular space] + Nitrite [extracellular space] <=> H+ [cytosol] + Nitrite [cytosol] | several | - | GJA_RS13790 and GJA_RS11290 | -
rxn05516_c0: Cadmium-translocating P-type ATPase | H2O [cytosol] + ATP [cytosol] + Cd2+ [cytosol] => ADP [cytosol] + Phosphate [cytosol] + H+ [cytosol] + Cd2+ [extracellular space] | several | 3.6.3.3, 3.6.3.46, 3.A.3.-.- | GJA_RS16635 and GJA_RS12080 | -
rxn08471_c0: FMNH2-dependent monooxygenase (sulfoacetate) | O2 + FMNH2 + Sulfoacetate => H2O + Glyoxalate + FMN + H+ + Sulfite | cytosol | - | GJA_RS08020 and GJA_RS08480 | -
rxn05555_c0: iron (II) transport via ABC system | H2O [cytosol] + ATP [cytosol] + Fe2+ [extracellular space] => ADP [cytosol] + Phosphate [cytosol] + H+ [cytosol] + Fe2+ [cytosol] | several | - | GJA_RS01675 | -
rxn05145_c0: phosphate-transporting ATPase | H2O [cytosol] + ATP [cytosol] + Phosphate [extracellular space] <=> ADP [cytosol] + 2 Phosphate [cytosol] + H+ [cytosol] | several | 3.6.3.27, 3.A.1.7.-, 7.3.2.1 | GJA_RS07415 and GJA_RS07425 and GJA_RS07420 and GJA_RS07410 | -
rxn10168_c0: K(+)-importing ATPase | H2O [cytosol] + ATP [cytosol] + K+ [extracellular space] => ADP [cytosol] + Phosphate [cytosol] + H+ [cytosol] + K+ [cytosol] | several | 3.6.3.10, 3.6.3.12, 7.2.2.d | GJA_RS03325 or GJA_RS03320 or GJA_RS03330 | -
rxn05737_c0: FMN-dependent monooxygenase (taurine) | O2 + Taurine + FMNH2 => H2O + FMN + H+ + Sulfite + Aminoacetaldehyde | cytosol | 1.14.14.5 | GJA_RS08020 and GJA_RS08480 | -
rxn05153_c0: sulfate-transporting ATPase | H2O [cytosol] + ATP [cytosol] + Sulfate [extracellular space] => ADP [cytosol] + Phosphate [cytosol] + Sulfate [cytosol] + H+ [cytosol] | several | 3.6.3.25 | GJA_RS05465 and GJA_RS05445 and GJA_RS05460 and GJA_RS08820 and GJA_RS05470 | -
rxn05195_c0: ATP phosphohydrolase (ferric-ion-transporting) | H2O [cytosol] + ATP [cytosol] + fe3 [extracellular space] => ADP [cytosol] + Phosphate [cytosol] + H+ [cytosol] + fe3 [cytosol] | several | 3.6.3.30, 7.2.2.e | - | -
rxn10343_c0: Mercury (Hg+2) ABC transporter | H2O [cytosol] + ATP [cytosol] + Hg2+ [cytosol] => ADP [cytosol] + Phosphate [cytosol] + H+ [cytosol] + Hg2+ [extracellular space] | several | - | GJA_RS16635 and GJA_RS12080 | -
rxn08469_c0: FMNH2-dependent monooxygenase (ethanesulfonate) | O2 + FMNH2 + ethanesulfonate => H2O + FMN + H+ + Acetaldehyde + Sulfite | cytosol | - | GJA_RS08020 and GJA_RS08480 | -
rxn05176_c0: thiosulfate transport via ABC system | H2O [cytosol] + ATP [cytosol] + H2S2O3 [extracellular space] => ADP [cytosol] + Phosphate [cytosol] + H+ [cytosol] + H2S2O3 [cytosol] | several | 3.6.3.25, 7.3.2.d | (GJA_RS08820 and GJA_RS05445) or GJA_RS05470 | -
rxn08467_c0: FMNH2-dependent monooxygenase | O2 + FMNH2 + Isethionate => H2O + FMN + H+ + Sulfite + Glycolaldehyde | cytosol | 1.14.14.5 | GJA_RS08020 and GJA_RS08480 | -